Vibrio cholerae O395 SEED model (ModelSEED/ProjectNotebooks): Glycolysis and Gluconeogenesis
Organism: Vibrio cholerae O395
6 reactions and 8 genes.

1. 2-Phospho-D-glycerate hydro-lyase (rxn00459), EC 4.2.1.11
   2-Phospho-D-glycerate ⇌ H2O + Phosphoenolpyruvate  (cytosol)
   Genes: peg.2627

2. D-Fructose-1,6-bisphosphate 1-phosphohydrolase (rxn00549), EC 3.1.3.11
   H2O + D-fructose-1,6-bisphosphate → Phosphate + H+ + D-fructose-6-phosphate  (cytosol)
   Genes: peg.2707 or peg.2836

3. 2-Phospho-D-glycerate 2,3-phosphomutase (rxn01106), EC 5.4.2.1
   2-Phospho-D-glycerate ⇌ 3-Phosphoglycerate  (cytosol)
   Genes: peg.3216

4. ATP:3-phospho-D-glycerate 1-phosphotransferase (rxn01100), EC 2.7.2.3
   ATP + H+ + 3-Phosphoglycerate ⇌ ADP + 1,3-Bisphospho-D-glycerate  (cytosol)
   Genes: peg.893

5. D-Glyceraldehyde-3-phosphate:NAD+ oxidoreductase(phosphorylating) (rxn00781), EC 1.2.1.12
   NAD + Phosphate + Glyceraldehyde3-phosphate ⇌ NADH + 1,3-Bisphospho-D-glycerate  (cytosol)
   Genes: peg.1363 or peg.2235

6. D-Glyceraldehyde-3-phosphate:NADP+ oxidoreductase(phosphorylating) (rxn00782), EC 1.2.1.12
   NADPH + 1,3-Bisphospho-D-glycerate → NADP + Phosphate + Glyceraldehyde3-phosphate  (cytosol)
   Genes: peg.344